Alternate Carbon Metabolism in an organism or community that the file does not name
Subsystem of SRR9222138.asm1 (Gibbons-Lab/2021_microbiome_course_data), a genome-scale metabolic model of an organism or community that the file does not name. It holds 128 reactions and 109 genes.
The model file names no subsystems; reactions are grouped by the subsystem or pathway that their identifiers have in BiGG, VMH, KEGG or MetaCyc, so a group may be only a fragment of its pathway.

reaction | equation | compartment | EC | gene rule | PMID
13PPDH2: 1,3-propanediol dehydrogenase | 3-Hydroxypropanal + H+ + NADPH <=> 1,3-Propanediol + NADP+ | cytosol | - | k141_34_103 | -
2DGLCNRx: 2-dehydro-D-gluconate reductase (NADH) | 2-Dehydro-D-gluconate + H+ + NADH => D-Gluconate + NAD+ | cytosol | - | k141_109_79 | -
GNK: Gluconokinase | ATP + D-Gluconate => 6-Phospho-D-gluconate + ADP + H+ | cytosol | 2.7.1.12 | - | -
2DGLCNRy: 2-dehydro-D-gluconate reductase (NADPH) | 2-Dehydro-D-gluconate + H+ + NADPH => D-Gluconate + NADP+ | cytosol | 1.1.1.215 | k141_109_79 | -
AAMYL: Alpha-amylase | 1,4-alpha-D-glucan => Maltohexaose | cytosol | - | k141_17_30 | -
AMALT4: Amylomaltase (maltohexaose) | Maltose + Maltohexaose => D-Glucose + Maltoheptaose | cytosol | 2.4.1.25 | k141_47_118 | -
XYLI2: Xylose isomerase | D-Glucose <=> D-Fructose | cytosol | 5.3.1.5 | k141_34_60 | -
HEX7: Hexokinase (D-fructose:ATP) | ATP + D-Fructose => ADP + D-Fructose 6-phosphate + H+ | cytosol | 2.7.1.1, 2.7.1.4 | k141_109_94 or k141_128_42 or k141_133_123 or k141_139_122 or k141_41_17 or k141_58_19 or k141_76_44 | -
ALLULPE: Allulose 6-phosphate epimerase | Allulose 6-phosphate <=> D-Fructose 6-phosphate | cytosol | 5.1.3.- | k141_76_113 | -
F6PP: D-fructose 6-phosphate phosphatase | D-Fructose 6-phosphate + H2O => D-Fructose + Phosphate | cytosol | - | k141_139_15 | -
MAN6PI: Mannose-6-phosphate isomerase | D-Mannose 6-phosphate <=> D-Fructose 6-phosphate | cytosol | 5.3.1.8 | k141_106_10 or k141_41_3 or k141_76_73 | -
MLTG5: Maltodextrin glucosidase (maltoheptaose) | H2O + Maltoheptaose => D-Glucose + Maltohexaose | cytosol | 3.2.1.20 | k141_17_31 or k141_68_68 or k141_96_85 or k141_99_107 | -
MLTG4: Maltodextrin glucosidase (maltohexaose) | H2O + Maltohexaose => D-Glucose + Maltopentaose | cytosol | 3.2.1.20 | k141_17_31 or k141_68_68 or k141_96_85 or k141_99_107 | -
AMALT3: Amylomaltase (maltopentaose) | Maltose + Maltopentaose => D-Glucose + Maltohexaose | cytosol | 2.4.1.25 | k141_47_118 | -
MLTP2: Maltodextrin phosphorylase (maltohexaose) | Maltohexaose + Phosphate <=> D-Glucose 1-phosphate + Maltopentaose | cytosol | 2.4.1.1 | k141_129_112 | -
MLTP1: Maltodextrin phosphorylase (maltopentaose) | Maltopentaose + Phosphate <=> D-Glucose 1-phosphate + Maltotetraose | cytosol | 2.4.1.1 | k141_129_112 | -
MLTP3: Maltodextrin phosphorylase (maltoheptaose) | Maltoheptaose + Phosphate <=> D-Glucose 1-phosphate + Maltohexaose | cytosol | 2.4.1.1 | k141_129_112 | -
PGMT: Phosphoglucomutase | D-Glucose 1-phosphate <=> D-Glucose 6-phosphate | cytosol | 5.4.2.2, 5.4.2.5, 5.4.2.8 | k141_126_6 or k141_30_9 or k141_76_117 or k141_82_315 | -
TRE6PS: Alpha,alpha-trehalose-phosphate synthase (UDP-forming) | D-Glucose 6-phosphate + UDPglucose => H+ + Alpha,alpha'-Trehalose 6-phosphate + UDP | cytosol | 2.4.1.15 | k141_108_18 | -
TRE6PH: Trehalose-6-phosphate hydrolase | H2O + Alpha,alpha'-Trehalose 6-phosphate => D-Glucose 6-phosphate + D-Glucose | cytosol | 3.2.1.122, 3.2.1.93 | k141_17_31 | -
TRE6PP: Trehalose-phosphatase | H2O + Alpha,alpha'-Trehalose 6-phosphate => Phosphate + Trehalose | cytosol | 3.1.3.12 | k141_108_18 or k141_128_38 | -
MTI: Maltose trehalose isomerase | Trehalose <=> Maltose | cytosol | 5.4.99.16 | k141_17_31 | -
AMALT1: Amylomaltase (maltotriose) | Maltose + Maltotriose => D-Glucose + Maltotetraose | cytosol | 2.4.1.25 | k141_47_118 | -
AMALT2: Amylomaltase (maltotetraose) | Maltose + Maltotetraose => D-Glucose + Maltopentaose | cytosol | 2.4.1.25 | k141_47_118 | -
MLTG3: Maltodextrin glucosidase (maltopentaose) | H2O + Maltopentaose => D-Glucose + Maltotetraose | cytosol | 3.2.1.20, 3.2.1.74 | k141_17_31 or k141_68_68 or k141_96_85 or k141_99_107 | -
MLTG2: Maltodextrin glucosidase (maltotetraose) | H2O + Maltotetraose => D-Glucose + Maltotriose | cytosol | - | k141_17_31 or k141_68_68 or k141_96_85 or k141_99_107 | -
MLTG1: Maltodextrin glucosidase (maltotriose) | H2O + Maltotriose => D-Glucose + Maltose | cytosol | 3.2.1.20 | k141_17_31 or k141_68_68 or k141_96_85 or k141_99_107 | -
AAMYLpp: Alpha-amylase (periplasm) | 1,4-alpha-D-glucan => Maltohexaose | periplasm | - | k141_96_85 | -
ACM6PH: N-acetylmuramate 6-phosphate hydrolase | N-acetylmuramate 6-phosphate + H2O => N-Acetyl-D-glucosamine 6-phosphate + D-Lactate | cytosol | 4.2.1.126 | k141_47_44 | -
AGDC: N-acetylglucosamine-6-phosphate deacetylase | N-Acetyl-D-glucosamine 6-phosphate + H2O => Acetate + D-Glucosamine 6-phosphate | cytosol | 3.5.1.25 | k141_30_94 or k141_68_116 | -
G6PDA: Glucosamine-6-phosphate deaminase | D-Glucosamine 6-phosphate + H2O => D-Fructose 6-phosphate + Ammonium | cytosol | 3.5.99.6 | k141_96_58 | -
AMANAPEr: N-acetylmannosamine 6-phosphate epimerase | N-Acetyl-D-mannosamine 6-phosphate <=> N-Acetyl-D-glucosamine 6-phosphate | cytosol | 5.1.3.9 | k141_111_40 | -
ACNML: N-Acetylneuraminate lyase | N-Acetylneuraminate => N-Acetyl-D-mannosamine + Pyruvate | cytosol | 4.1.3.3 | k141_109_93 | -
AMANK: N-acetyl-D-mannosamine kinase | N-Acetyl-D-mannosamine + ATP => N-Acetyl-D-mannosamine 6-phosphate + ADP + H+ | cytosol | 2.7.1.60 | k141_106_8 or k141_111_41 or k141_19_22 or k141_41_17 | -
MCITL2: Methylisocitrate lyase | Methylisocitrate <=> Pyruvate + Succinate | cytosol | 4.1.3.30 | - | -
OCOAT2r: 3-oxoacid CoA-transferase (Succinyl-CoA: 3-methylbutanoate) | 3-Methylbutanoic acid + Succinyl-CoA <=> Isovaleryl-CoA + Succinate | cytosol | - | k141_54_23 | -
MBCOAi: 3-Methylbutanoyl-CoA:(acceptor) 2,3-oxidoreductase | FAD + Isovaleryl-CoA <=> 3-Methylbut-2-enoyl-CoA + FADH2 | cytosol | 1.3.8.4, 1.3.8.7, 1.3.99.10 | - | -
PPCSCT: Propanoyl-CoA: succinate CoA-transferase | Propanoyl-CoA + Succinate => Propionate (n-C3:0) + Succinyl-CoA | cytosol | 2.8.3.1 | k141_54_23 | -
ACCOAL: Acetate-CoA ligase (ADP-forming) | ATP + CoA + Propionate (n-C3:0) => ADP + Phosphate + Propanoyl-CoA | cytosol | 6.2.1.13 | k141_82_204 | -
MCITS: 2-methylcitrate synthase | H2O + Oxaloacetate + Propanoyl-CoA => 2-Methylcitrate + CoA + H+ | cytosol | 2.3.3.5 | k141_101_115 | -
MCITD: 2-methylcitrate dehydratase | 2-Methylcitrate => Cis-2-Methylaconitate + H2O | cytosol | 4.2.1.79 | - | -
MICITDr: 2-methylisocitrate dehydratase | Cis-2-Methylaconitate + H2O <=> Methylisocitrate | cytosol | 4.2.1.99 | k141_101_113 | -
PTA2: Phosphate acetyltransferase | Phosphate + Propanoyl-CoA => CoA + Propanoyl phosphate | cytosol | 2.3.1.222, 2.3.1.8 | k141_128_37 or k141_76_63 | -
PPAKr: Propionate kinase | ADP + Propanoyl phosphate <=> ATP + Propionate (n-C3:0) | cytosol | 2.7.2.15 | k141_128_38 | -
MMM: Methylmalonyl-CoA mutase | Succinyl-CoA => (S)-Methylmalonyl-CoA | cytosol | - | k141_82_169 | -
MMCD: Methylmalonyl-CoA decarboxylase | H+ + (S)-Methylmalonyl-CoA => CO2 + Propanoyl-CoA | cytosol | 4.1.1.41, 4.1.1.9 | k141_30_24 | -
MME: Methylmalonyl-CoA epimerase | (R)-Methylmalonyl-CoA <=> (S)-Methylmalonyl-CoA | cytosol | 5.1.99.1 | k141_30_25 | -
MMM2: Methylmalonyl-CoA mutase | Succinyl-CoA => (R)-Methylmalonyl-CoA | cytosol | 5.4.99.2 | k141_82_169 or (k141_82_168 and k141_82_169) | -
ALCD1: Alcohol dehydrogenase (methanol) | Methanol + NAD+ <=> Formaldehyde + H+ + NADH | cytosol | 1.1.1.244 | k141_76_53 | -
ALCD4: Alcohol dehydrogenase (butanol) | Butanol + NAD+ <=> Butanal + H+ + NADH | cytosol | 1.1.1.- | k141_34_103 | -
ALDD4: Aldehyde dehydrogenase (butanal, NAD) | Butanal + H2O + NAD+ => Butyrate (n-C4:0) + 2 H+ + NADH | cytosol | - | - | -
ALDD19xr: Aldehyde dehydrogenase (phenylacetaldehyde, NAD) | H2O + NAD+ + Phenylacetaldehyde <=> 2 H+ + NADH + Phenylacetic acid | cytosol | 1.2.1.39, 1.2.1.5 | k141_82_208 | -
PACCOAL: Phenylacetate-CoA ligase | ATP + CoA + Phenylacetic acid => AMP + Phenylacetyl-CoA + Diphosphate | cytosol | 6.2.1.30 | k141_139_68 | -
PACOAT: Phenylacetyl-CoA thioesterase | H2O + Phenylacetyl-CoA => CoA + H+ + Phenylacetic acid | cytosol | - | - | -
ALDD3y: Aldehyde dehydrogenase (propanal, NADP) | H2O + NADP+ + Propanal => 2 H+ + NADPH + Propionate (n-C3:0) | cytosol | - | k141_34_103 | -
ALLK: Allose kinase | D-Allose + ATP => ADP + D-Allose 6-phosphate + H+ | cytosol | 2.7.1.55 | k141_19_22 | -
ALLPI: Allose 6-phosphate isomerase | D-Allose 6-phosphate <=> Allulose 6-phosphate | cytosol | 5.3.1.6 | - | -
CDGUNPD: 3,5-cyclic-nucleotide phosphodiesterase | Cyclic diguanosine monophosphate + H2O => 5-Phosphoguanylyl(3->5)guanosine + H+ | cytosol | - | k141_133_58 or k141_47_7 or k141_85_62 or k141_94_30 | -
DKGLCNR1: 2,5-diketo-D-gluconate reductase | 2,5-diketo-D-gluconate + H+ + NADPH => 2-Dehydro-L-gulonate + NADP+ | cytosol | - | k141_76_32 | -
2DGULRGx: 2-Dehydro-L-gulonate reductase to gluconate (NADH) | 2-Dehydro-L-gulonate + H+ + NADH => D-Gluconate + NAD+ | cytosol | - | k141_109_79 | -
2DGULRGy: 2-Dehydro-L-gulonate reductase to gluconate (NADPH) | 2-Dehydro-L-gulonate + H+ + NADPH => D-Gluconate + NADP+ | cytosol | - | k141_109_79 | -
2DGULRx: 2-dehydro-L-gulonate reductase (NADH) | 2-Dehydro-L-gulonate + H+ + NADH => L-Idonate + NAD+ | cytosol | - | k141_109_79 | -
IDOND: L-idonate 5-dehydrogenase | 5-Dehydro-D-gluconate + H+ + NADH <=> L-Idonate + NAD+ | cytosol | 1.1.1.264, 1.1.1.366 | - | -
2DGULRy: 2-dehydro-L-gulonate reductase (NADPH) | 2-Dehydro-L-gulonate + H+ + NADPH => L-Idonate + NADP+ | cytosol | - | k141_109_79 | -
DKGLCNR2x: 2,5-diketo-D-gluconate reductase (NADH) | 2,5-diketo-D-gluconate + H+ + NADH => 5-Dehydro-D-gluconate + NAD+ | cytosol | - | k141_109_79 | -
DKGLCNR2y: 2,5-diketo-D-gluconate reductase (NADPH) | 2,5-diketo-D-gluconate + H+ + NADPH => 5-Dehydro-D-gluconate + NADP+ | cytosol | 1.1.1.215 | k141_109_79 | -
DRBK: Deoxyribokinase | ATP + Deoxyribose => 2-Deoxy-D-ribose 5-phosphate + ADP + H+ | cytosol | 2.7.1.15 | k141_58_19 | -
DRPA: Deoxyribose-phosphate aldolase | 2-Deoxy-D-ribose 5-phosphate => Acetaldehyde + Glyceraldehyde 3-phosphate | cytosol | 4.1.2.4 | k141_109_68 | -
ALDD2x: Aldehyde dehydrogenase (acetaldehyde, NAD) | Acetaldehyde + H2O + NAD+ => Acetate + 2 H+ + NADH | cytosol | 1.2.1.3, 1.2.1.5 | k141_82_208 or k141_82_325 | -
ALDD2y: Aldehyde dehydrogenase (acetaldehyde, NADP) | Acetaldehyde + H2O + NADP+ => Acetate + 2 H+ + NADPH | cytosol | 1.2.1.-, 1.2.1.4, 1.2.1.5 | k141_30_50 or k141_34_103 or k141_82_208 | -
GAPP: Glyceraldehyde-3-phosphate phosphatase | Glyceraldehyde 3-phosphate + H2O => D-Glyceraldehyde + Phosphate | cytosol | - | k141_139_70 | -
ALCD19: Alcohol dehydrogenase (glycerol) | D-Glyceraldehyde + H+ + NADH <=> Glycerol + NAD+ | cytosol | 1.1.1.21, 1.1.1.72 | k141_34_103 or k141_82_251 | -
GLYK: Glycerol kinase | ATP + Glycerol => ADP + Glycerol 3-phosphate + H+ | cytosol | 2.7.1.30 | k141_111_93 | -
G3PD2: Glycerol-3-phosphate dehydrogenase (NADP) | Glycerol 3-phosphate + NADP+ <=> Dihydroxyacetone phosphate + H+ + NADPH | cytosol | 1.1.1.94 | k141_30_12 | -
ALKP: Alkaline phosphatase | Dihydroxyacetone phosphate + H2O => Dihydroxyacetone + Phosphate | cytosol | 3.1.3.1, 3.1.3.2 | k141_17_51 or k141_68_133 | -
DHAPT: Dihydroxyacetone phosphotransferase | Dihydroxyacetone + Phosphoenolpyruvate => Dihydroxyacetone phosphate + Pyruvate | cytosol | 2.7.1.121 | k141_75_31 or (k141_101_70 and k141_75_31) | -
RMPA: Rhamnulose-1-phosphate aldolase | L-Rhamnulose 1-phosphate <=> Dihydroxyacetone phosphate + L-Lactaldehyde | cytosol | 4.1.2.19 | k141_85_35 or k141_85_38 | -
TGBPA: Tagatose-bisphosphate aldolase | D-Tagatose 1,6-biphosphate <=> Dihydroxyacetone phosphate + Glyceraldehyde 3-phosphate | cytosol | 4.1.2.40 | k141_129_53 | -
LCADi: Lactaldehyde dehydrogenase | H2O + L-Lactaldehyde + NAD+ => 2 H+ + L-Lactate + NADH | cytosol | 1.2.1.22 | k141_82_325 | -
LCARS: Lacaldehyde reductase (S-propane-1,2-diol forming) | H+ + L-Lactaldehyde + NADH <=> (S)-Propane-1,2-diol + NAD+ | cytosol | 1.1.1.77 | k141_34_103 | -
DTARTD: D(-)-tartrate dehydratase | D-tartrate => H2O + Oxaloacetate | cytosol | 4.2.1.81 | k141_99_90 | -
DXYLTD: D-xylonate dehydratase | D-Xylonate <=> 2-dehydro-3-deoxy-D-arabinonate + H2O | cytosol | - | k141_30_33 | -
F1PP: D-fructose 1-phosphate phosphatase | D-Fructose 1-phosphate + H2O => D-Fructose + Phosphate | cytosol | - | k141_139_15 | -
FFSD: Beta-fructofuranosidase | H2O + Sucrose 6-phosphate => D-Fructose + D-Glucose 6-phosphate | cytosol | 3.2.1.26 | k141_128_41 | -
FRUK: Fructose-1-phosphate kinase | ATP + D-Fructose 1-phosphate => ADP + D-Fructose 1,6-bisphosphate + H+ | cytosol | 2.7.1.56 | k141_128_42 or k141_58_19 | -
G2PPpp: Glycerol 2-phosphate phosphatase (periplasmic) | Glycerol 2-phosphate + H2O => Glycerol + Phosphate | periplasm | 3.1.3.19 | k141_68_133 | -
GALS3: A-galactosidase (melibiose) | H2O + Melibiose => D-Galactose + D-Glucose | cytosol | 3.2.1.22 | k141_137_50 or k141_47_34 or k141_68_68 or k141_99_107 | -
GALKr: Galactokinase | ATP + D-Galactose <=> ADP + Alpha-D-Galactose 1-phosphate + H+ | cytosol | 2.7.1.6 | k141_58_9 | -
GGGABAH: Gamma-glutamyl-gamma-aminobutyric acid hydrolase | Gamma-glutamyl-gamma aminobutyric acid + H2O => 4-Aminobutanoate + L-Glutamate | cytosol | 3.5.1.94 | k141_96_77 | -
GGPTRCS: Gamma glutamyl putrescine synthase | ATP + L-Glutamate + Putrescine => ADP + Gamma-glutamyl-putrescine + H+ + Phosphate | cytosol | 6.3.1.11 | - | -
GGPTRCO: Gamma glutamyl putrescine oxidase | Gamma-glutamyl-putrescine + H2O + O2 => Gamma-glutamyl-gamma-butyraldehyde + Hydrogen peroxide + Ammonium | cytosol | - | - | -
GUI1: Glucuronate isomerase (D-glucuronate) | D-Glucuronate <=> D-Fructuronate | cytosol | 5.3.1.12 | k141_68_137 | -
MANAO: Mannonate oxidoreductase | D-Mannonate + NAD+ <=> D-Fructuronate + H+ + NADH | cytosol | 1.1.1.57 | - | -
GUI2: Glucuronate isomerase (D-galacturonate) | D-Galacturonate <=> D-Tagaturonate | cytosol | 5.3.1.12 | k141_68_137 | -
HPYRI: Hydroxypyruvate isomerase | Hydroxypyruvate <=> 2-Hydroxy-3-oxopropanoate | cytosol | 5.3.1.22 | k141_58_35 | -
TRSARr: Tartronate semialdehyde reductase | 2-Hydroxy-3-oxopropanoate + H+ + NADH <=> (R)-Glycerate + NAD+ | cytosol | 1.1.1.60 | - | -
HPYRRx: Hydroxypyruvate reductase (NADH) | H+ + Hydroxypyruvate + NADH => (R)-Glycerate + NAD+ | cytosol | 1.1.1.26, 1.1.1.29, 1.1.1.81 | k141_101_96 or k141_109_79 or k141_119_36 or k141_99_30 | -
HPYRRy: Hydroxypyruvate reductase (NADPH) | H+ + Hydroxypyruvate + NADPH => (R)-Glycerate + NADP+ | cytosol | 1.1.1.79, 1.1.1.81 | k141_109_79 or k141_99_30 | -
INOSR: Ketoinositol reductase | 2-Inosose + H+ + NADPH => Myo-Inositol + NADP+ | cytosol | - | k141_130_9 or k141_87_62 | -
LACZ: B-galactosidase | H2O + Lactose => D-Galactose + D-Glucose | cytosol | 3.2.1.108, 3.2.1.23 | k141_101_31 or k141_68_23 | -
LACZpp: B-galactosidase | H2O + Lactose => D-Galactose + D-Glucose | periplasm | 3.2.1.108, 3.2.1.23 | k141_119_52 or k141_68_22 | -
LYXI: Lyxose isomerase | L-Lyxose => L-Xylulose | cytosol | 5.3.1.- | k141_85_36 | -
XYLK2: L-xylulokinase | ATP + L-Xylulose => ADP + H+ + L-Xylulose 5-phosphate | cytosol | 2.7.1.53 | k141_34_61 | -
X5PL3E: L-xylulose 5-phosphate 3-epimerase | L-Xylulose 5-phosphate => L-Ribulose 5-phosphate | cytosol | 5.-.-.-, 5.1.3.22 | - | -
RBP4E: L-ribulose-phosphate 4-epimerase | L-Ribulose 5-phosphate <=> D-Xylulose 5-phosphate | cytosol | 5.1.3.4 | k141_76_113 | -
MNNH: D-mannonate hydrolyase | D-Mannonate => 2-Dehydro-3-deoxy-D-gluconate + H2O | cytosol | 4.2.1.8 | k141_119_45 | -
DDGLK: 2-dehydro-3-deoxygluconokinase | 2-Dehydro-3-deoxy-D-gluconate + ATP => 2-Dehydro-3-deoxy-D-gluconate 6-phosphate + ADP + H+ | cytosol | 2.7.1.178, 2.7.1.45 | k141_133_123 or k141_68_139 | -
OBTFL: 2-Oxobutanoate formate lyase | 2-Oxobutanoate + CoA => Formate + Propanoyl-CoA | cytosol | 2.3.1.54 | k141_12_14 or k141_34_57 or (k141_111_38 and k141_34_57) or (k141_12_14 and k141_12_15) or (k141_34_56 and k141_34_57) | -
PFK_2: Phosphofructokinase | ATP + D-Tagatose 6-phosphate => ADP + H+ + D-Tagatose 1,6-biphosphate | cytosol | 2.7.1.11, 2.7.1.144, 2.7.1.56 | k141_105_104 or k141_58_19 or k141_99_24 | -
PGLYCP: Phosphoglycolate phosphatase | 2-Phosphoglycolate + H2O => Glycolate + Phosphate | cytosol | 3.1.3.18 | k141_105_7 or k141_139_70 or k141_87_40 | -
PMANM: Phosphomannomutase | D-Mannose 1-phosphate <=> D-Mannose 6-phosphate | cytosol | 5.4.2.8 | k141_106_10 or k141_76_117 or k141_82_315 | -
MN6PP: Mannose 6-phosphate phosphatase | H2O + D-Mannose 6-phosphate => D-Mannose + Phosphate | cytosol | - | k141_139_15 or k141_139_70 | -
HEX4: Hexokinase (D-mannose:ATP) | ATP + D-Mannose => ADP + H+ + D-Mannose 6-phosphate | cytosol | 2.7.1.1, 2.7.1.7 | k141_139_122 or k141_19_22 | -
PPDOy: Propane-1,2-diol:NADP+ 1-oxidoreductase | H+ + D-Lactaldehyde + NADPH => (R)-Propane-1,2-diol + NADP+ | cytosol | 1.1.1 | k141_76_18 or k141_76_32 | -
PPM: Phosphopentomutase | Alpha-D-Ribose 1-phosphate <=> Alpha-D-Ribose 5-phosphate | cytosol | 5.4.2.2, 5.4.2.7 | k141_76_117 or k141_82_315 | -
R5PP: Ribose 5-phosphate phosphatase | H2O + Alpha-D-Ribose 5-phosphate => Phosphate + D-Ribose | cytosol | - | k141_139_15 | -
RBK: Ribokinase | ATP + D-Ribose => ADP + H+ + Alpha-D-Ribose 5-phosphate | cytosol | 2.7.1.15 | k141_58_19 | -
R5PPpp: Ribose 5-phosphate phosphatase | H2O + Alpha-D-Ribose 5-phosphate => Phosphate + D-Ribose | periplasm | - | k141_68_133 | -
RMI: L-rhamnose isomerase | L-Rhamnose <=> L-Rhamnulose | cytosol | 5.3.1.14 | k141_85_36 | -
RMK: Rhamnulokinase | ATP + L-Rhamnulose => ADP + H+ + L-Rhamnulose 1-phosphate | cytosol | 2.7.1.5 | k141_85_35 | -
SUCR: Sucrose hydrolyzing enzyme | H2O + Sucrose => D-Fructose + D-Glucose | cytosol | 2.4.1.10, 2.4.1.4, 2.4.1.9, 3.2.1.10, 3.2.1.20, 3.2.1.26, 3.2.1.48 | k141_128_41 or k141_17_31 | -
TAUDO: Taurine dioxygenase | 2-Oxoglutarate + O2 + Taurine => Aminoacetaldehyde + CO2 + H+ + Sulfite + Succinate | cytosol | 1.14.11.17 | - | -
UACGAMPpp: UDP-N-acetyl-D-glucosamine pyrophosphohydrolase (periplasm) | H2O + UDP-N-acetyl-D-glucosamine => N-Acetyl-D-glucosamine 1-phosphate + 2 H+ + UMP | periplasm | 3.6.1.45 | - | -
ACGAM1PPpp: N-acetyl-D-glucosamine 1-phosphatase (periplasm) | N-Acetyl-D-glucosamine 1-phosphate + H2O => N-Acetyl-D-glucosamine + Phosphate | periplasm | 3.1.3.10 | - | -
UDPG4E: UDPglucose 4-epimerase | UDPglucose <=> UDPgalactose | cytosol | 5.1.3.2 | k141_101_89 or k141_111_62 or k141_137_67 or k141_31_37 or k141_32_40 or k141_32_55 or k141_68_41 | -
VCOAD: Acyl-CoA dehydrogenase (pentanoyl-CoA) | FAD + Pentanoyl-CoA <=> FADH2 + Pent-2-enoyl-CoA | cytosol | - | k141_137_33 | -
XYLI1: Xylose isomerase | D-Xylose <=> D-Xylulose | cytosol | 5.3.1.5 | k141_34_60 | -
XYLK: Xylulokinase | ATP + D-Xylulose => ADP + H+ + D-Xylulose 5-phosphate | cytosol | 2.7.1.17 | k141_34_61 | -